KBase model GCF_000196275.1: D-Glutamine and D-glutamate metabolism
Organism: Deinococcus geothermalis DSM 11300
3 reactions and 3 genes.
The model file names no subsystems; reactions are grouped by the subsystem or pathway that their identifiers have in BiGG, VMH, KEGG or MetaCyc, so a group may be only a fragment of its pathway.

reaction | equation | compartment | EC | gene rule | PMID
rxn02286_c0: UDP-N-acetylmuramate:L-alanine ligase (ADP-forming) | ATP + L-Alanine + UDP-MurNAc → ADP + Phosphate + H+ + UDP-N-acetylmuramoyl-L-alanine | cytosol | 6.3.2.8 | DGEO_RS10895 | -
rxn02008_c0: UDP-N-acetylmuramoyl-L-alanine:D-glutamate ligase(ADP-forming) | ATP + D-Glutamate + UDP-N-acetylmuramoyl-L-alanine → ADP + Phosphate + H+ + UDP-N-acetylmuramoyl-L-alanyl-D-glutamate | cytosol | 6.3.2.9 | DGEO_RS05090 | -
rxn00193_c0: glutamate racemase | L-Glutamate ⇌ D-Glutamate | cytosol | 5.1.1.3 | DGEO_RS13225 | -

Genes: DGEO_RS10895, DGEO_RS05090, DGEO_RS13225